253239.0 (lanl/friendlyNets): Pyruvate metabolism
Organism: Ethanoligenens harbinense
4 reactions and 4 genes.
The model file names no subsystems; reactions are grouped by the subsystem or pathway that their identifiers have in BiGG, VMH, KEGG or MetaCyc, so a group may be only a fragment of its pathway.

1. Acetyl phosphate phosphohydrolase, EC 3.6.1.7
   H2O + Acetylphosphate → Phosphate + Acetate + H+  (cytosol)
   Genes: WP_013484219.1

2. (S)-Malate:NADP+ oxidoreductase(oxaloacetate-decarboxylating), EC 1.1.1.40
   NADP + L-Malate → NADPH + CO2 + Pyruvate  (cytosol)
   Genes: WP_013484678.1

3. Acetyl-CoA:formate C-acetyltransferase, EC 2.3.1.54
   Acetyl-CoA + Formate → CoA + Pyruvate  (cytosol)
   Genes: WP_013485547.1

4. (R)-S-Lactoylglutathione methylglyoxal-lyase (isomerizing), EC 4.4.1.5
   (R)-S-Lactoylglutathione ⇌ GSH + 2-Oxopropanal  (cytosol)
   Genes: WP_013485468.1